1-acyl-sn-glycerol-3-phosphate acyltransferase epsilon (gene AGPAT5, UniProt Q9NUQ2, HMDBP03003, locus 8p23.1); also called 1-AGP acyltransferase 5, 1-AGPAT 5, 1-acylglycerol-3-phosphate O-acyltransferase 5, LPAAT-epsilon, Lysophosphatidic acid acyltransferase epsilon (part 7 of 90)

Organism: Homo sapiens

Pathways:
Cardiolipin Biosynthesis CL(18:0/22:6(4Z,7Z,10Z,13Z,16Z,19Z)/18:2(9Z,12Z)/18:2(9Z,12Z)) (SMP28393); Cardiolipin Biosynthesis CL(18:0/22:6(4Z,7Z,10Z,13Z,16Z,19Z)/18:2(9Z,12Z)/22:6(4Z,7Z,10Z,13Z,16Z,19Z)) (SMP28394); Cardiolipin Biosynthesis CL(18:0/22:6(4Z,7Z,10Z,13Z,16Z,19Z)/20:4(5Z,8Z,11Z,14Z)/18:0) (SMP28395); Cardiolipin Biosynthesis CL(18:0/22:6(4Z,7Z,10Z,13Z,16Z,19Z)/20:4(5Z,8Z,11Z,14Z)/20:4(5Z,8Z,11Z,14Z)) (SMP28396); Cardiolipin Biosynthesis CL(18:0/22:6(4Z,7Z,10Z,13Z,16Z,19Z)/20:4(5Z,8Z,11Z,14Z)/22:6(4Z,7Z,10Z,13Z,16Z,19Z)) (SMP28397); Cardiolipin Biosynthesis CL(18:0/22:6(4Z,7Z,10Z,13Z,16Z,19Z)/22:5(4Z,7Z,10Z,13Z,16Z)/18:0) (SMP28398); Cardiolipin Biosynthesis CL(18:0/22:6(4Z,7Z,10Z,13Z,16Z,19Z)/22:5(4Z,7Z,10Z,13Z,16Z)/22:5(4Z,7Z,10Z,13Z,16Z)) (SMP28399); Cardiolipin Biosynthesis CL(18:0/22:6(4Z,7Z,10Z,13Z,16Z,19Z)/22:5(4Z,7Z,10Z,13Z,16Z)/22:5(7Z,10Z,13Z,16Z,19Z)) (SMP28400); Cardiolipin Biosynthesis CL(18:0/22:6(4Z,7Z,10Z,13Z,16Z,19Z)/22:5(4Z,7Z,10Z,13Z,16Z)/22:6(4Z,7Z,10Z,13Z,16Z,19Z)) (SMP28401); Cardiolipin Biosynthesis CL(18:0/22:6(4Z,7Z,10Z,13Z,16Z,19Z)/22:5(7Z,10Z,13Z,16Z,19Z)/18:0) (SMP28402); Cardiolipin Biosynthesis CL(18:0/22:6(4Z,7Z,10Z,13Z,16Z,19Z)/22:5(7Z,10Z,13Z,16Z,19Z)/22:5(4Z,7Z,10Z,13Z,16Z)) (SMP28403); Cardiolipin Biosynthesis CL(18:0/22:6(4Z,7Z,10Z,13Z,16Z,19Z)/22:5(7Z,10Z,13Z,16Z,19Z)/22:5(7Z,10Z,13Z,16Z,19Z)) (SMP28404); Cardiolipin Biosynthesis CL(18:0/22:6(4Z,7Z,10Z,13Z,16Z,19Z)/22:5(7Z,10Z,13Z,16Z,19Z)/22:6(4Z,7Z,10Z,13Z,16Z,19Z)) (SMP28405); Cardiolipin Biosynthesis CL(18:0/22:6(4Z,7Z,10Z,13Z,16Z,19Z)/22:6(4Z,7Z,10Z,13Z,16Z,19Z)/16:0) (SMP28406); Cardiolipin Biosynthesis CL(18:0/22:6(4Z,7Z,10Z,13Z,16Z,19Z)/22:6(4Z,7Z,10Z,13Z,16Z,19Z)/16:1(9Z)) (SMP28407); Cardiolipin Biosynthesis CL(18:0/22:6(4Z,7Z,10Z,13Z,16Z,19Z)/22:6(4Z,7Z,10Z,13Z,16Z,19Z)/18:0) (SMP28408); Cardiolipin Biosynthesis CL(18:0/22:6(4Z,7Z,10Z,13Z,16Z,19Z)/22:6(4Z,7Z,10Z,13Z,16Z,19Z)/18:1(11Z)) (SMP28409); Cardiolipin Biosynthesis CL(18:0/22:6(4Z,7Z,10Z,13Z,16Z,19Z)/22:6(4Z,7Z,10Z,13Z,16Z,19Z)/18:1(9Z)) (SMP28410); Cardiolipin Biosynthesis CL(18:0/22:6(4Z,7Z,10Z,13Z,16Z,19Z)/22:6(4Z,7Z,10Z,13Z,16Z,19Z)/18:2(9Z,12Z)) (SMP28411); Cardiolipin Biosynthesis CL(18:0/22:6(4Z,7Z,10Z,13Z,16Z,19Z)/22:6(4Z,7Z,10Z,13Z,16Z,19Z)/20:4(5Z,8Z,11Z,14Z)) (SMP28412); Cardiolipin Biosynthesis CL(18:0/22:6(4Z,7Z,10Z,13Z,16Z,19Z)/22:6(4Z,7Z,10Z,13Z,16Z,19Z)/22:5(4Z,7Z,10Z,13Z,16Z)) (SMP28413); Cardiolipin Biosynthesis CL(18:0/22:6(4Z,7Z,10Z,13Z,16Z,19Z)/22:6(4Z,7Z,10Z,13Z,16Z,19Z)/22:5(7Z,10Z,13Z,16Z,19Z)) (SMP28414); Cardiolipin Biosynthesis CL(18:0/22:6(4Z,7Z,10Z,13Z,16Z,19Z)/22:6(4Z,7Z,10Z,13Z,16Z,19Z)/22:6(4Z,7Z,10Z,13Z,16Z,19Z)) (SMP28415); Cardiolipin Biosynthesis CL(18:1(11Z)/16:0/18:1(11Z)/16:0) (SMP28416); Cardiolipin Biosynthesis CL(18:1(11Z)/16:0/18:1(11Z)/16:1(9Z)) (SMP28417); Cardiolipin Biosynthesis CL(18:1(11Z)/16:0/18:1(11Z)/18:0) (SMP28418); Cardiolipin Biosynthesis CL(18:1(11Z)/16:0/18:1(11Z)/18:1(11Z)) (SMP28419); Cardiolipin Biosynthesis CL(18:1(11Z)/16:0/18:1(11Z)/18:1(9Z)) (SMP28420); Cardiolipin Biosynthesis CL(18:1(11Z)/16:0/18:1(11Z)/18:2(9Z,12Z)) (SMP28421); Cardiolipin Biosynthesis CL(18:1(11Z)/16:0/18:1(11Z)/20:4(5Z,8Z,11Z,14Z)) (SMP28422); Cardiolipin Biosynthesis CL(18:1(11Z)/16:0/18:1(11Z)/22:5(4Z,7Z,10Z,13Z,16Z)) (SMP28423); Cardiolipin Biosynthesis CL(18:1(11Z)/16:0/18:1(11Z)/22:5(7Z,10Z,13Z,16Z,19Z)) (SMP28424); Cardiolipin Biosynthesis CL(18:1(11Z)/16:0/18:1(11Z)/22:6(4Z,7Z,10Z,13Z,16Z,19Z)) (SMP28425); Cardiolipin Biosynthesis CL(18:1(11Z)/16:0/18:1(9Z)/16:0) (SMP28426); Cardiolipin Biosynthesis CL(18:1(11Z)/16:0/18:1(9Z)/16:1(9Z)) (SMP28427); Cardiolipin Biosynthesis CL(18:1(11Z)/16:0/18:1(9Z)/18:0) (SMP28428); Cardiolipin Biosynthesis CL(18:1(11Z)/16:0/18:1(9Z)/18:1(11Z)) (SMP28429); Cardiolipin Biosynthesis CL(18:1(11Z)/16:0/18:1(9Z)/18:1(9Z)) (SMP28430); Cardiolipin Biosynthesis CL(18:1(11Z)/16:0/18:1(9Z)/18:2(9Z,12Z)) (SMP28431); Cardiolipin Biosynthesis CL(18:1(11Z)/16:0/18:1(9Z)/20:4(5Z,8Z,11Z,14Z)) (SMP28432); Cardiolipin Biosynthesis CL(18:1(11Z)/16:0/18:1(9Z)/22:5(4Z,7Z,10Z,13Z,16Z)) (SMP28433); Cardiolipin Biosynthesis CL(18:1(11Z)/16:0/18:1(9Z)/22:5(7Z,10Z,13Z,16Z,19Z)) (SMP28434); Cardiolipin Biosynthesis CL(18:1(11Z)/16:0/18:1(9Z)/22:6(4Z,7Z,10Z,13Z,16Z,19Z)) (SMP28435); Cardiolipin Biosynthesis CL(18:1(11Z)/16:0/18:2(9Z,12Z)/16:0) (SMP28436); Cardiolipin Biosynthesis CL(18:1(11Z)/16:0/18:2(9Z,12Z)/18:1(11Z)) (SMP28437); Cardiolipin Biosynthesis CL(18:1(11Z)/16:0/18:2(9Z,12Z)/18:1(9Z)) (SMP28438); Cardiolipin Biosynthesis CL(18:1(11Z)/16:0/18:2(9Z,12Z)/18:2(9Z,12Z)) (SMP28439); Cardiolipin Biosynthesis CL(18:1(11Z)/16:0/20:4(5Z,8Z,11Z,14Z)/16:0) (SMP28440); Cardiolipin Biosynthesis CL(18:1(11Z)/16:0/20:4(5Z,8Z,11Z,14Z)/18:1(11Z)) (SMP28441); Cardiolipin Biosynthesis CL(18:1(11Z)/16:0/20:4(5Z,8Z,11Z,14Z)/18:1(9Z)) (SMP28442); Cardiolipin Biosynthesis CL(18:1(11Z)/16:0/20:4(5Z,8Z,11Z,14Z)/20:4(5Z,8Z,11Z,14Z)) (SMP28443); Cardiolipin Biosynthesis CL(18:1(11Z)/16:0/22:5(4Z,7Z,10Z,13Z,16Z)/16:0) (SMP28444); Cardiolipin Biosynthesis CL(18:1(11Z)/16:0/22:5(4Z,7Z,10Z,13Z,16Z)/18:1(11Z)) (SMP28445); Cardiolipin Biosynthesis CL(18:1(11Z)/16:0/22:5(4Z,7Z,10Z,13Z,16Z)/18:1(9Z)) (SMP28446); Cardiolipin Biosynthesis CL(18:1(11Z)/16:0/22:5(4Z,7Z,10Z,13Z,16Z)/22:5(4Z,7Z,10Z,13Z,16Z)) (SMP28447); Cardiolipin Biosynthesis CL(18:1(11Z)/16:0/22:5(4Z,7Z,10Z,13Z,16Z)/22:5(7Z,10Z,13Z,16Z,19Z)) (SMP28448); Cardiolipin Biosynthesis CL(18:1(11Z)/16:0/22:5(7Z,10Z,13Z,16Z,19Z)/16:0) (SMP28449); Cardiolipin Biosynthesis CL(18:1(11Z)/16:0/22:5(7Z,10Z,13Z,16Z,19Z)/18:1(11Z)) (SMP28450); Cardiolipin Biosynthesis CL(18:1(11Z)/16:0/22:5(7Z,10Z,13Z,16Z,19Z)/18:1(9Z)) (SMP28451); Cardiolipin Biosynthesis CL(18:1(11Z)/16:0/22:5(7Z,10Z,13Z,16Z,19Z)/22:5(4Z,7Z,10Z,13Z,16Z)) (SMP28452); Cardiolipin Biosynthesis CL(18:1(11Z)/16:0/22:5(7Z,10Z,13Z,16Z,19Z)/22:5(7Z,10Z,13Z,16Z,19Z)) (SMP28453); Cardiolipin Biosynthesis CL(18:1(11Z)/16:0/22:6(4Z,7Z,10Z,13Z,16Z,19Z)/16:0) (SMP28454); Cardiolipin Biosynthesis CL(18:1(11Z)/16:0/22:6(4Z,7Z,10Z,13Z,16Z,19Z)/18:1(11Z)) (SMP28455); Cardiolipin Biosynthesis CL(18:1(11Z)/16:0/22:6(4Z,7Z,10Z,13Z,16Z,19Z)/18:1(9Z)) (SMP28456); Cardiolipin Biosynthesis CL(18:1(11Z)/16:0/22:6(4Z,7Z,10Z,13Z,16Z,19Z)/22:6(4Z,7Z,10Z,13Z,16Z,19Z)) (SMP28457); Cardiolipin Biosynthesis CL(18:1(11Z)/16:1(9Z)/18:1(11Z)/16:1(9Z)) (SMP28458); Cardiolipin Biosynthesis CL(18:1(11Z)/16:1(9Z)/18:1(11Z)/18:1(11Z)) (SMP28459); Cardiolipin Biosynthesis CL(18:1(11Z)/16:1(9Z)/18:1(11Z)/18:1(9Z)) (SMP28460); Cardiolipin Biosynthesis CL(18:1(11Z)/16:1(9Z)/18:1(11Z)/18:2(9Z,12Z)) (SMP28461); Cardiolipin Biosynthesis CL(18:1(11Z)/16:1(9Z)/18:1(11Z)/20:4(5Z,8Z,11Z,14Z)) (SMP28462); Cardiolipin Biosynthesis CL(18:1(11Z)/16:1(9Z)/18:1(11Z)/22:5(4Z,7Z,10Z,13Z,16Z)) (SMP28463); Cardiolipin Biosynthesis CL(18:1(11Z)/16:1(9Z)/18:1(11Z)/22:5(7Z,10Z,13Z,16Z,19Z)) (SMP28464); Cardiolipin Biosynthesis CL(18:1(11Z)/16:1(9Z)/18:1(11Z)/22:6(4Z,7Z,10Z,13Z,16Z,19Z)) (SMP28465); Cardiolipin Biosynthesis CL(18:1(11Z)/16:1(9Z)/18:1(9Z)/16:0) (SMP28466); Cardiolipin Biosynthesis CL(18:1(11Z)/16:1(9Z)/18:1(9Z)/16:1(9Z)) (SMP28467); Cardiolipin Biosynthesis CL(18:1(11Z)/16:1(9Z)/18:1(9Z)/18:0) (SMP28468); Cardiolipin Biosynthesis CL(18:1(11Z)/16:1(9Z)/18:1(9Z)/18:1(11Z)) (SMP28469); Cardiolipin Biosynthesis CL(18:1(11Z)/16:1(9Z)/18:1(9Z)/18:1(9Z)) (SMP28470); Cardiolipin Biosynthesis CL(18:1(11Z)/16:1(9Z)/18:1(9Z)/18:2(9Z,12Z)) (SMP28471); Cardiolipin Biosynthesis CL(18:1(11Z)/16:1(9Z)/18:1(9Z)/20:4(5Z,8Z,11Z,14Z)) (SMP28472); Cardiolipin Biosynthesis CL(18:1(11Z)/16:1(9Z)/18:1(9Z)/22:5(4Z,7Z,10Z,13Z,16Z)) (SMP28473); Cardiolipin Biosynthesis CL(18:1(11Z)/16:1(9Z)/18:1(9Z)/22:5(7Z,10Z,13Z,16Z,19Z)) (SMP28474); Cardiolipin Biosynthesis CL(18:1(11Z)/16:1(9Z)/18:1(9Z)/22:6(4Z,7Z,10Z,13Z,16Z,19Z)) (SMP28475); Cardiolipin Biosynthesis CL(18:1(11Z)/16:1(9Z)/18:2(9Z,12Z)/16:1(9Z)) (SMP28476); Cardiolipin Biosynthesis CL(18:1(11Z)/16:1(9Z)/18:2(9Z,12Z)/18:1(11Z)) (SMP28477); Cardiolipin Biosynthesis CL(18:1(11Z)/16:1(9Z)/18:2(9Z,12Z)/18:1(9Z)) (SMP28478); Cardiolipin Biosynthesis CL(18:1(11Z)/16:1(9Z)/18:2(9Z,12Z)/18:2(9Z,12Z)) (SMP28479); Cardiolipin Biosynthesis CL(18:1(11Z)/16:1(9Z)/20:4(5Z,8Z,11Z,14Z)/16:1(9Z)) (SMP28480); Cardiolipin Biosynthesis CL(18:1(11Z)/16:1(9Z)/20:4(5Z,8Z,11Z,14Z)/18:1(11Z)) (SMP28481); Cardiolipin Biosynthesis CL(18:1(11Z)/16:1(9Z)/20:4(5Z,8Z,11Z,14Z)/18:1(9Z)) (SMP28482); Cardiolipin Biosynthesis CL(18:1(11Z)/16:1(9Z)/20:4(5Z,8Z,11Z,14Z)/20:4(5Z,8Z,11Z,14Z)) (SMP28483); Cardiolipin Biosynthesis CL(18:1(11Z)/16:1(9Z)/22:5(4Z,7Z,10Z,13Z,16Z)/16:1(9Z)) (SMP28484); Cardiolipin Biosynthesis CL(18:1(11Z)/16:1(9Z)/22:5(4Z,7Z,10Z,13Z,16Z)/18:1(11Z)) (SMP28485); Cardiolipin Biosynthesis CL(18:1(11Z)/16:1(9Z)/22:5(4Z,7Z,10Z,13Z,16Z)/18:1(9Z)) (SMP28486); Cardiolipin Biosynthesis CL(18:1(11Z)/16:1(9Z)/22:5(4Z,7Z,10Z,13Z,16Z)/22:5(4Z,7Z,10Z,13Z,16Z)) (SMP28487); Cardiolipin Biosynthesis CL(18:1(11Z)/16:1(9Z)/22:5(4Z,7Z,10Z,13Z,16Z)/22:5(7Z,10Z,13Z,16Z,19Z)) (SMP28488); Cardiolipin Biosynthesis CL(18:1(11Z)/16:1(9Z)/22:5(7Z,10Z,13Z,16Z,19Z)/16:1(9Z)) (SMP28489); Cardiolipin Biosynthesis CL(18:1(11Z)/16:1(9Z)/22:5(7Z,10Z,13Z,16Z,19Z)/18:1(11Z)) (SMP28490); Cardiolipin Biosynthesis CL(18:1(11Z)/16:1(9Z)/22:5(7Z,10Z,13Z,16Z,19Z)/18:1(9Z)) (SMP28491); Cardiolipin Biosynthesis CL(18:1(11Z)/16:1(9Z)/22:5(7Z,10Z,13Z,16Z,19Z)/22:5(4Z,7Z,10Z,13Z,16Z)) (SMP28492); Cardiolipin Biosynthesis CL(18:1(11Z)/16:1(9Z)/22:5(7Z,10Z,13Z,16Z,19Z)/22:5(7Z,10Z,13Z,16Z,19Z)) (SMP28493); Cardiolipin Biosynthesis CL(18:1(11Z)/16:1(9Z)/22:6(4Z,7Z,10Z,13Z,16Z,19Z)/16:1(9Z)) (SMP28494); Cardiolipin Biosynthesis CL(18:1(11Z)/16:1(9Z)/22:6(4Z,7Z,10Z,13Z,16Z,19Z)/18:1(11Z)) (SMP28495); Cardiolipin Biosynthesis CL(18:1(11Z)/16:1(9Z)/22:6(4Z,7Z,10Z,13Z,16Z,19Z)/18:1(9Z)) (SMP28496); Cardiolipin Biosynthesis CL(18:1(11Z)/16:1(9Z)/22:6(4Z,7Z,10Z,13Z,16Z,19Z)/22:6(4Z,7Z,10Z,13Z,16Z,19Z)) (SMP28497); Cardiolipin Biosynthesis CL(18:1(11Z)/18:0/18:1(11Z)/16:1(9Z)) (SMP28498); Cardiolipin Biosynthesis CL(18:1(11Z)/18:0/18:1(11Z)/18:0) (SMP28499); Cardiolipin Biosynthesis CL(18:1(11Z)/18:0/18:1(11Z)/18:1(11Z)) (SMP28500); Cardiolipin Biosynthesis CL(18:1(11Z)/18:0/18:1(11Z)/18:1(9Z)) (SMP28501); Cardiolipin Biosynthesis CL(18:1(11Z)/18:0/18:1(11Z)/18:2(9Z,12Z)) (SMP28502); Cardiolipin Biosynthesis CL(18:1(11Z)/18:0/18:1(11Z)/20:4(5Z,8Z,11Z,14Z)) (SMP28503); Cardiolipin Biosynthesis CL(18:1(11Z)/18:0/18:1(11Z)/22:5(4Z,7Z,10Z,13Z,16Z)) (SMP28504); Cardiolipin Biosynthesis CL(18:1(11Z)/18:0/18:1(11Z)/22:5(7Z,10Z,13Z,16Z,19Z)) (SMP28505); Cardiolipin Biosynthesis CL(18:1(11Z)/18:0/18:1(11Z)/22:6(4Z,7Z,10Z,13Z,16Z,19Z)) (SMP28506); Cardiolipin Biosynthesis CL(18:1(11Z)/18:0/18:1(9Z)/16:0) (SMP28507); Cardiolipin Biosynthesis CL(18:1(11Z)/18:0/18:1(9Z)/16:1(9Z)) (SMP28508); Cardiolipin Biosynthesis CL(18:1(11Z)/18:0/18:1(9Z)/18:0) (SMP28509); Cardiolipin Biosynthesis CL(18:1(11Z)/18:0/18:1(9Z)/18:1(11Z)) (SMP28510); Cardiolipin Biosynthesis CL(18:1(11Z)/18:0/18:1(9Z)/18:1(9Z)) (SMP28511); Cardiolipin Biosynthesis CL(18:1(11Z)/18:0/18:1(9Z)/18:2(9Z,12Z)) (SMP28512); Cardiolipin Biosynthesis CL(18:1(11Z)/18:0/18:1(9Z)/20:4(5Z,8Z,11Z,14Z)) (SMP28513); Cardiolipin Biosynthesis CL(18:1(11Z)/18:0/18:1(9Z)/22:5(4Z,7Z,10Z,13Z,16Z)) (SMP28514); Cardiolipin Biosynthesis CL(18:1(11Z)/18:0/18:1(9Z)/22:5(7Z,10Z,13Z,16Z,19Z)) (SMP28515); Cardiolipin Biosynthesis CL(18:1(11Z)/18:0/18:1(9Z)/22:6(4Z,7Z,10Z,13Z,16Z,19Z)) (SMP28516); Cardiolipin Biosynthesis CL(18:1(11Z)/18:0/18:2(9Z,12Z)/18:0) (SMP28517); Cardiolipin Biosynthesis CL(18:1(11Z)/18:0/18:2(9Z,12Z)/18:1(11Z)) (SMP28518); Cardiolipin Biosynthesis CL(18:1(11Z)/18:0/18:2(9Z,12Z)/18:1(9Z)) (SMP28519); Cardiolipin Biosynthesis CL(18:1(11Z)/18:0/18:2(9Z,12Z)/18:2(9Z,12Z)) (SMP28520); Cardiolipin Biosynthesis CL(18:1(11Z)/18:0/20:4(5Z,8Z,11Z,14Z)/18:0) (SMP28521); Cardiolipin Biosynthesis CL(18:1(11Z)/18:0/20:4(5Z,8Z,11Z,14Z)/18:1(11Z)) (SMP28522); Cardiolipin Biosynthesis CL(18:1(11Z)/18:0/20:4(5Z,8Z,11Z,14Z)/18:1(9Z)) (SMP28523); Cardiolipin Biosynthesis CL(18:1(11Z)/18:0/20:4(5Z,8Z,11Z,14Z)/20:4(5Z,8Z,11Z,14Z)) (SMP28524); Cardiolipin Biosynthesis CL(18:1(11Z)/18:0/22:5(4Z,7Z,10Z,13Z,16Z)/18:0) (SMP28525); Cardiolipin Biosynthesis CL(18:1(11Z)/18:0/22:5(4Z,7Z,10Z,13Z,16Z)/18:1(11Z)) (SMP28526); Cardiolipin Biosynthesis CL(18:1(11Z)/18:0/22:5(4Z,7Z,10Z,13Z,16Z)/18:1(9Z)) (SMP28527); Cardiolipin Biosynthesis CL(18:1(11Z)/18:0/22:5(4Z,7Z,10Z,13Z,16Z)/22:5(4Z,7Z,10Z,13Z,16Z)) (SMP28528); Cardiolipin Biosynthesis CL(18:1(11Z)/18:0/22:5(4Z,7Z,10Z,13Z,16Z)/22:5(7Z,10Z,13Z,16Z,19Z)) (SMP28529); Cardiolipin Biosynthesis CL(18:1(11Z)/18:0/22:5(7Z,10Z,13Z,16Z,19Z)/18:0) (SMP28530); Cardiolipin Biosynthesis CL(18:1(11Z)/18:0/22:5(7Z,10Z,13Z,16Z,19Z)/18:1(11Z)) (SMP28531); Cardiolipin Biosynthesis CL(18:1(11Z)/18:0/22:5(7Z,10Z,13Z,16Z,19Z)/18:1(9Z)) (SMP28532); Cardiolipin Biosynthesis CL(18:1(11Z)/18:0/22:5(7Z,10Z,13Z,16Z,19Z)/22:5(4Z,7Z,10Z,13Z,16Z)) (SMP28533); Cardiolipin Biosynthesis CL(18:1(11Z)/18:0/22:5(7Z,10Z,13Z,16Z,19Z)/22:5(7Z,10Z,13Z,16Z,19Z)) (SMP28534); Cardiolipin Biosynthesis CL(18:1(11Z)/18:0/22:6(4Z,7Z,10Z,13Z,16Z,19Z)/18:0) (SMP28535); Cardiolipin Biosynthesis CL(18:1(11Z)/18:0/22:6(4Z,7Z,10Z,13Z,16Z,19Z)/18:1(11Z)) (SMP28536); Cardiolipin Biosynthesis CL(18:1(11Z)/18:0/22:6(4Z,7Z,10Z,13Z,16Z,19Z)/18:1(9Z)) (SMP28537); Cardiolipin Biosynthesis CL(18:1(11Z)/18:0/22:6(4Z,7Z,10Z,13Z,16Z,19Z)/22:6(4Z,7Z,10Z,13Z,16Z,19Z)) (SMP28538); Cardiolipin Biosynthesis CL(18:1(11Z)/18:1(11Z)/18:1(11Z)/18:1(11Z)) (SMP28539); Cardiolipin Biosynthesis CL(18:1(11Z)/18:1(11Z)/18:1(11Z)/18:1(9Z)) (SMP28540); Cardiolipin Biosynthesis CL(18:1(11Z)/18:1(11Z)/18:1(11Z)/18:2(9Z,12Z)) (SMP28541); Cardiolipin Biosynthesis CL(18:1(11Z)/18:1(11Z)/18:1(11Z)/20:4(5Z,8Z,11Z,14Z)) (SMP28542); Cardiolipin Biosynthesis CL(18:1(11Z)/18:1(11Z)/18:1(11Z)/22:5(4Z,7Z,10Z,13Z,16Z)) (SMP28543); Cardiolipin Biosynthesis CL(18:1(11Z)/18:1(11Z)/18:1(11Z)/22:5(7Z,10Z,13Z,16Z,19Z)) (SMP28544); Cardiolipin Biosynthesis CL(18:1(11Z)/18:1(11Z)/18:1(11Z)/22:6(4Z,7Z,10Z,13Z,16Z,19Z)) (SMP28545); Cardiolipin Biosynthesis CL(18:1(11Z)/18:1(11Z)/18:1(9Z)/16:0) (SMP28546); Cardiolipin Biosynthesis CL(18:1(11Z)/18:1(11Z)/18:1(9Z)/16:1(9Z)) (SMP28547); Cardiolipin Biosynthesis CL(18:1(11Z)/18:1(11Z)/18:1(9Z)/18:0) (SMP28548); Cardiolipin Biosynthesis CL(18:1(11Z)/18:1(11Z)/18:1(9Z)/18:1(11Z)) (SMP28549); Cardiolipin Biosynthesis CL(18:1(11Z)/18:1(11Z)/18:1(9Z)/18:1(9Z)) (SMP28550); Cardiolipin Biosynthesis CL(18:1(11Z)/18:1(11Z)/18:1(9Z)/18:2(9Z,12Z)) (SMP28551); Cardiolipin Biosynthesis CL(18:1(11Z)/18:1(11Z)/18:1(9Z)/20:4(5Z,8Z,11Z,14Z)) (SMP28552); Cardiolipin Biosynthesis CL(18:1(11Z)/18:1(11Z)/18:1(9Z)/22:5(4Z,7Z,10Z,13Z,16Z)) (SMP28553); Cardiolipin Biosynthesis CL(18:1(11Z)/18:1(11Z)/18:1(9Z)/22:5(7Z,10Z,13Z,16Z,19Z)) (SMP28554); Cardiolipin Biosynthesis CL(18:1(11Z)/18:1(11Z)/18:1(9Z)/22:6(4Z,7Z,10Z,13Z,16Z,19Z)) (SMP28555); Cardiolipin Biosynthesis CL(18:1(11Z)/18:1(11Z)/18:2(9Z,12Z)/16:0) (SMP28556); Cardiolipin Biosynthesis CL(18:1(11Z)/18:1(11Z)/18:2(9Z,12Z)/16:1(9Z)) (SMP28557); Cardiolipin Biosynthesis CL(18:1(11Z)/18:1(11Z)/18:2(9Z,12Z)/18:0) (SMP28558); Cardiolipin Biosynthesis CL(18:1(11Z)/18:1(11Z)/18:2(9Z,12Z)/18:1(11Z)) (SMP28559); Cardiolipin Biosynthesis CL(18:1(11Z)/18:1(11Z)/18:2(9Z,12Z)/18:1(9Z)) (SMP28560); Cardiolipin Biosynthesis CL(18:1(11Z)/18:1(11Z)/18:2(9Z,12Z)/18:2(9Z,12Z)) (SMP28561); Cardiolipin Biosynthesis CL(18:1(11Z)/18:1(11Z)/18:2(9Z,12Z)/20:4(5Z,8Z,11Z,14Z)) (SMP28562); Cardiolipin Biosynthesis CL(18:1(11Z)/18:1(11Z)/18:2(9Z,12Z)/22:5(4Z,7Z,10Z,13Z,16Z)) (SMP28563); Cardiolipin Biosynthesis CL(18:1(11Z)/18:1(11Z)/18:2(9Z,12Z)/22:5(7Z,10Z,13Z,16Z,19Z)) (SMP28564); Cardiolipin Biosynthesis CL(18:1(11Z)/18:1(11Z)/18:2(9Z,12Z)/22:6(4Z,7Z,10Z,13Z,16Z,19Z)) (SMP28565); Cardiolipin Biosynthesis CL(18:1(11Z)/18:1(11Z)/20:4(5Z,8Z,11Z,14Z)/16:0) (SMP28566); Cardiolipin Biosynthesis CL(18:1(11Z)/18:1(11Z)/20:4(5Z,8Z,11Z,14Z)/16:1(9Z)) (SMP28567); Cardiolipin Biosynthesis CL(18:1(11Z)/18:1(11Z)/20:4(5Z,8Z,11Z,14Z)/18:0) (SMP28568); Cardiolipin Biosynthesis CL(18:1(11Z)/18:1(11Z)/20:4(5Z,8Z,11Z,14Z)/18:1(11Z)) (SMP28569); Cardiolipin Biosynthesis CL(18:1(11Z)/18:1(11Z)/20:4(5Z,8Z,11Z,14Z)/18:1(9Z)) (SMP28570); Cardiolipin Biosynthesis CL(18:1(11Z)/18:1(11Z)/20:4(5Z,8Z,11Z,14Z)/18:2(9Z,12Z)) (SMP28571); Cardiolipin Biosynthesis CL(18:1(11Z)/18:1(11Z)/20:4(5Z,8Z,11Z,14Z)/20:4(5Z,8Z,11Z,14Z)) (SMP28572); Cardiolipin Biosynthesis CL(18:1(11Z)/18:1(11Z)/20:4(5Z,8Z,11Z,14Z)/22:5(4Z,7Z,10Z,13Z,16Z)) (SMP28573); Cardiolipin Biosynthesis CL(18:1(11Z)/18:1(11Z)/20:4(5Z,8Z,11Z,14Z)/22:5(7Z,10Z,13Z,16Z,19Z)) (SMP28574); Cardiolipin Biosynthesis CL(18:1(11Z)/18:1(11Z)/20:4(5Z,8Z,11Z,14Z)/22:6(4Z,7Z,10Z,13Z,16Z,19Z)) (SMP28575); Cardiolipin Biosynthesis CL(18:1(11Z)/18:1(11Z)/22:5(4Z,7Z,10Z,13Z,16Z)/16:0) (SMP28576); Cardiolipin Biosynthesis CL(18:1(11Z)/18:1(11Z)/22:5(4Z,7Z,10Z,13Z,16Z)/16:1(9Z)) (SMP28577); Cardiolipin Biosynthesis CL(18:1(11Z)/18:1(11Z)/22:5(4Z,7Z,10Z,13Z,16Z)/18:0) (SMP28578); Cardiolipin Biosynthesis CL(18:1(11Z)/18:1(11Z)/22:5(4Z,7Z,10Z,13Z,16Z)/18:1(11Z)) (SMP28579); Cardiolipin Biosynthesis CL(18:1(11Z)/18:1(11Z)/22:5(4Z,7Z,10Z,13Z,16Z)/18:1(9Z)) (SMP28580); Cardiolipin Biosynthesis CL(18:1(11Z)/18:1(11Z)/22:5(4Z,7Z,10Z,13Z,16Z)/18:2(9Z,12Z)) (SMP28581); Cardiolipin Biosynthesis CL(18:1(11Z)/18:1(11Z)/22:5(4Z,7Z,10Z,13Z,16Z)/20:4(5Z,8Z,11Z,14Z)) (SMP28582); Cardiolipin Biosynthesis CL(18:1(11Z)/18:1(11Z)/22:5(4Z,7Z,10Z,13Z,16Z)/22:5(4Z,7Z,10Z,13Z,16Z)) (SMP28583); Cardiolipin Biosynthesis CL(18:1(11Z)/18:1(11Z)/22:5(4Z,7Z,10Z,13Z,16Z)/22:5(7Z,10Z,13Z,16Z,19Z)) (SMP28584); Cardiolipin Biosynthesis CL(18:1(11Z)/18:1(11Z)/22:5(4Z,7Z,10Z,13Z,16Z)/22:6(4Z,7Z,10Z,13Z,16Z,19Z)) (SMP28585); Cardiolipin Biosynthesis CL(18:1(11Z)/18:1(11Z)/22:5(7Z,10Z,13Z,16Z,19Z)/16:0) (SMP28586); Cardiolipin Biosynthesis CL(18:1(11Z)/18:1(11Z)/22:5(7Z,10Z,13Z,16Z,19Z)/16:1(9Z)) (SMP28587); Cardiolipin Biosynthesis CL(18:1(11Z)/18:1(11Z)/22:5(7Z,10Z,13Z,16Z,19Z)/18:0) (SMP28588); Cardiolipin Biosynthesis CL(18:1(11Z)/18:1(11Z)/22:5(7Z,10Z,13Z,16Z,19Z)/18:1(11Z)) (SMP28589); Cardiolipin Biosynthesis CL(18:1(11Z)/18:1(11Z)/22:5(7Z,10Z,13Z,16Z,19Z)/18:1(9Z)) (SMP28590); Cardiolipin Biosynthesis CL(18:1(11Z)/18:1(11Z)/22:5(7Z,10Z,13Z,16Z,19Z)/18:2(9Z,12Z)) (SMP28591); Cardiolipin Biosynthesis CL(18:1(11Z)/18:1(11Z)/22:5(7Z,10Z,13Z,16Z,19Z)/20:4(5Z,8Z,11Z,14Z)) (SMP28592); Cardiolipin Biosynthesis CL(18:1(11Z)/18:1(11Z)/22:5(7Z,10Z,13Z,16Z,19Z)/22:5(4Z,7Z,10Z,13Z,16Z)) (SMP28593); Cardiolipin Biosynthesis CL(18:1(11Z)/18:1(11Z)/22:5(7Z,10Z,13Z,16Z,19Z)/22:5(7Z,10Z,13Z,16Z,19Z)) (SMP28594); Cardiolipin Biosynthesis CL(18:1(11Z)/18:1(11Z)/22:5(7Z,10Z,13Z,16Z,19Z)/22:6(4Z,7Z,10Z,13Z,16Z,19Z)) (SMP28595); Cardiolipin Biosynthesis CL(18:1(11Z)/18:1(11Z)/22:6(4Z,7Z,10Z,13Z,16Z,19Z)/16:0) (SMP28596); Cardiolipin Biosynthesis CL(18:1(11Z)/18:1(11Z)/22:6(4Z,7Z,10Z,13Z,16Z,19Z)/16:1(9Z)) (SMP28597); Cardiolipin Biosynthesis CL(18:1(11Z)/18:1(11Z)/22:6(4Z,7Z,10Z,13Z,16Z,19Z)/18:0) (SMP28598); Cardiolipin Biosynthesis CL(18:1(11Z)/18:1(11Z)/22:6(4Z,7Z,10Z,13Z,16Z,19Z)/18:1(11Z)) (SMP28599); Cardiolipin Biosynthesis CL(18:1(11Z)/18:1(11Z)/22:6(4Z,7Z,10Z,13Z,16Z,19Z)/18:1(9Z)) (SMP28600); Cardiolipin Biosynthesis CL(18:1(11Z)/18:1(11Z)/22:6(4Z,7Z,10Z,13Z,16Z,19Z)/18:2(9Z,12Z)) (SMP28601); Cardiolipin Biosynthesis CL(18:1(11Z)/18:1(11Z)/22:6(4Z,7Z,10Z,13Z,16Z,19Z)/20:4(5Z,8Z,11Z,14Z)) (SMP28602); Cardiolipin Biosynthesis CL(18:1(11Z)/18:1(11Z)/22:6(4Z,7Z,10Z,13Z,16Z,19Z)/22:5(4Z,7Z,10Z,13Z,16Z)) (SMP28603); Cardiolipin Biosynthesis CL(18:1(11Z)/18:1(11Z)/22:6(4Z,7Z,10Z,13Z,16Z,19Z)/22:5(7Z,10Z,13Z,16Z,19Z)) (SMP28604); Cardiolipin Biosynthesis CL(18:1(11Z)/18:1(11Z)/22:6(4Z,7Z,10Z,13Z,16Z,19Z)/22:6(4Z,7Z,10Z,13Z,16Z,19Z)) (SMP28605); Cardiolipin Biosynthesis CL(18:1(11Z)/18:1(9Z)/18:1(11Z)/18:1(9Z)) (SMP28606); Cardiolipin Biosynthesis CL(18:1(11Z)/18:1(9Z)/18:1(11Z)/18:2(9Z,12Z)) (SMP28607); Cardiolipin Biosynthesis CL(18:1(11Z)/18:1(9Z)/18:1(11Z)/20:4(5Z,8Z,11Z,14Z)) (SMP28608); Cardiolipin Biosynthesis CL(18:1(11Z)/18:1(9Z)/18:1(11Z)/22:5(4Z,7Z,10Z,13Z,16Z)) (SMP28609); Cardiolipin Biosynthesis CL(18:1(11Z)/18:1(9Z)/18:1(11Z)/22:5(7Z,10Z,13Z,16Z,19Z)) (SMP28610); Cardiolipin Biosynthesis CL(18:1(11Z)/18:1(9Z)/18:1(11Z)/22:6(4Z,7Z,10Z,13Z,16Z,19Z)) (SMP28611); Cardiolipin Biosynthesis CL(18:1(11Z)/18:1(9Z)/18:1(9Z)/16:0) (SMP28612); Cardiolipin Biosynthesis CL(18:1(11Z)/18:1(9Z)/18:1(9Z)/16:1(9Z)) (SMP28613); Cardiolipin Biosynthesis CL(18:1(11Z)/18:1(9Z)/18:1(9Z)/18:0) (SMP28614); Cardiolipin Biosynthesis CL(18:1(11Z)/18:1(9Z)/18:1(9Z)/18:1(11Z)) (SMP28615); Cardiolipin Biosynthesis CL(18:1(11Z)/18:1(9Z)/18:1(9Z)/18:1(9Z)) (SMP28616); Cardiolipin Biosynthesis CL(18:1(11Z)/18:1(9Z)/18:1(9Z)/18:2(9Z,12Z)) (SMP28617); Cardiolipin Biosynthesis CL(18:1(11Z)/18:1(9Z)/18:1(9Z)/20:4(5Z,8Z,11Z,14Z)) (SMP28618); Cardiolipin Biosynthesis CL(18:1(11Z)/18:1(9Z)/18:1(9Z)/22:5(4Z,7Z,10Z,13Z,16Z)) (SMP28619); Cardiolipin Biosynthesis CL(18:1(11Z)/18:1(9Z)/18:1(9Z)/22:5(7Z,10Z,13Z,16Z,19Z)) (SMP28620); Cardiolipin Biosynthesis CL(18:1(11Z)/18:1(9Z)/18:1(9Z)/22:6(4Z,7Z,10Z,13Z,16Z,19Z)) (SMP28621); Cardiolipin Biosynthesis CL(18:1(11Z)/18:1(9Z)/18:2(9Z,12Z)/16:0) (SMP28622); Cardiolipin Biosynthesis CL(18:1(11Z)/18:1(9Z)/18:2(9Z,12Z)/16:1(9Z)) (SMP28623); Cardiolipin Biosynthesis CL(18:1(11Z)/18:1(9Z)/18:2(9Z,12Z)/18:0) (SMP28624); Cardiolipin Biosynthesis CL(18:1(11Z)/18:1(9Z)/18:2(9Z,12Z)/18:1(11Z)) (SMP28625); Cardiolipin Biosynthesis CL(18:1(11Z)/18:1(9Z)/18:2(9Z,12Z)/18:1(9Z)) (SMP28626); Cardiolipin Biosynthesis CL(18:1(11Z)/18:1(9Z)/18:2(9Z,12Z)/18:2(9Z,12Z)) (SMP28627); Cardiolipin Biosynthesis CL(18:1(11Z)/18:1(9Z)/18:2(9Z,12Z)/20:4(5Z,8Z,11Z,14Z)) (SMP28628); Cardiolipin Biosynthesis CL(18:1(11Z)/18:1(9Z)/18:2(9Z,12Z)/22:5(4Z,7Z,10Z,13Z,16Z)) (SMP28629); Cardiolipin Biosynthesis CL(18:1(11Z)/18:1(9Z)/18:2(9Z,12Z)/22:5(7Z,10Z,13Z,16Z,19Z)) (SMP28630); Cardiolipin Biosynthesis CL(18:1(11Z)/18:1(9Z)/18:2(9Z,12Z)/22:6(4Z,7Z,10Z,13Z,16Z,19Z)) (SMP28631); Cardiolipin Biosynthesis CL(18:1(11Z)/18:1(9Z)/20:4(5Z,8Z,11Z,14Z)/16:0) (SMP28632)